Propanoate metabolism in Alistipes finegoldii DSM 17242
Subsystem of . (ModelSEED/MicrobiomeNotebooks), a genome-scale metabolic model of Alistipes finegoldii DSM 17242. It holds 7 reactions and 7 genes.
The model file names no subsystems; reactions are grouped by the subsystem or pathway that their identifiers have in BiGG, VMH, KEGG or MetaCyc, so a group may be only a fragment of its pathway.

1. (S)-methylmalonyl-CoA carboxy-lyase (propanoyl-CoA-forming) (rxn00672_c0), EC 4.1.1.41, 4.1.1.94, 7.2.4.3
   H+ + D-methylmalonyl-CoA -> CO2 + Propionyl-CoA  (cytosol)
   Genes: LHJMMB_14650 and LHJMMB_14635

2. propanoyl-CoA:formate C-propanoyltransferase (rxn04794_c0), EC 2.3.1.-, 2.3.1.54
   Formate + Propionyl-CoA -> CoA + 2-Oxobutyrate  (cytosol)

3. 2-oxobutanoate:ferredoxin 2-oxidoreductase (CoA-propanoylating) (rxn14178_c0), EC 1.2.7.1, 1.2.7.2
   CoA + 2-Oxobutyrate + 2 Oxidizedferredoxin -> CO2 + H+ + Propionyl-CoA + 2 Reducedferredoxin  (cytosol)
   Genes: LHJMMB_00800

4. glycerone-phosphate phosphate-lyase (methylglyoxal-forming) (rxn00748_c0), EC 4.2.3.3
   Glycerone-phosphate -> Phosphate + 2-Oxopropanal  (cytosol)
   Genes: LHJMMB_14010

5. aldose reductase (methylglyoxal) (rxn01832_c0), EC 1.1.1.-
   NADPH + H+ + 2-Oxopropanal <-> NADP + Acetol  (cytosol)
   Genes: LHJMMB_11885

6. Propionyladenylate:CoA propionyltransferase (rxn00675_c0), EC 6.2.1.1, 6.2.1.17
   CoA + Propionyladenylate -> AMP + H+ + Propionyl-CoA  (cytosol)
   Genes: LHJMMB_13745 or LHJMMB_13750

7. Propane-1,3-diol:NAD+ 1-oxidoreductase (rxn01710_c0), EC 1.1.1.1, 1.1.1.202
   NADH + H+ + Propanal <-> NAD + Optal  (cytosol)
   Genes: LHJMMB_11885

Genes: LHJMMB_14650, LHJMMB_14635, LHJMMB_14010, LHJMMB_13745, LHJMMB_13750, LHJMMB_11885, LHJMMB_00800